Amino sugar and nucleotide sugar metabolism - Pseudomonas sp. Os17
KEGG pathway psos00520
Organism: Pseudomonas sp. Os17 (Prokaryotes > Bacteria > other Gammaproteobacteria > Pseudomonas)
Derived from the reference map by orthology, which does not show that the pathway is active here.
Class: Metabolism > Glycan biosynthesis and metabolism

UDP-MurNAc biosynthesis, Fru-6P => UDP-MurNAc (module M00995, complete in this genome)
(1) D-Fructose 6-phosphate => D-Glucosamine 6-phosphate. L-Glutamine + D-Fructose 6-phosphate <=> L-Glutamate + D-Glucosamine 6-phosphate (R00768, EC 2.6.1.16). Catalysed by glutamine---fructose-6-phosphate transaminase (isomerizing): POS17_1077, glmS (POS17_6173).
(2) D-Glucosamine 6-phosphate <=> alpha-D-Glucosamine 1-phosphate. alpha-D-Glucosamine 1-phosphate <=> D-Glucosamine 6-phosphate (R02060, EC 5.4.2.10). Catalysed by phosphoglucosamine mutase: glmM (POS17_0839).
(3) alpha-D-Glucosamine 1-phosphate => N-Acetyl-alpha-D-glucosamine 1-phosphate. Acetyl-CoA + alpha-D-Glucosamine 1-phosphate <=> CoA + N-Acetyl-alpha-D-glucosamine 1-phosphate (R05332, EC 2.3.1.157). Catalysed by bifunctional UDP-N-acetylglucosamine pyrophosphorylase / glucosamine-1-phosphate N-acetyltransferase: glmU (POS17_6175).
(4) N-Acetyl-alpha-D-glucosamine 1-phosphate => UDP-N-acetyl-alpha-D-glucosamine. UTP + N-Acetyl-alpha-D-glucosamine 1-phosphate <=> Diphosphate + UDP-N-acetyl-alpha-D-glucosamine (R00416, EC 2.7.7.23). Catalysed by bifunctional UDP-N-acetylglucosamine pyrophosphorylase / glucosamine-1-phosphate N-acetyltransferase: glmU.
(5) UDP-N-acetyl-alpha-D-glucosamine => UDP-N-acetyl-3-(1-carboxyvinyl)-D-glucosamine. Phosphoenolpyruvate + UDP-N-acetyl-alpha-D-glucosamine <=> UDP-N-acetyl-3-(1-carboxyvinyl)-D-glucosamine + Orthophosphate (R00660, EC 2.5.1.7). Catalysed by UDP-N-acetylglucosamine 1-carboxyvinyltransferase: POS17_0933.
(6) UDP-N-acetyl-3-(1-carboxyvinyl)-D-glucosamine => UDP-N-acetylmuramate. UDP-N-acetylmuramate + NAD+ <=> UDP-N-acetyl-3-(1-carboxyvinyl)-D-glucosamine + NADH + H+ (R03191, EC 1.3.1.98). Catalysed by UDP-N-acetylmuramate dehydrogenase: murB (POS17_1796). Alternatively: UDP-N-acetylmuramate + NADP+ <=> UDP-N-acetyl-3-(1-carboxyvinyl)-D-glucosamine + NADPH + H+ (R03192, EC 1.3.1.98). Catalysed by UDP-N-acetylmuramate dehydrogenase: murB.

UDP-MurNAc biosynthesis, anhMurNAc => UDP-MurNAc (module M00996, complete in this genome)
(1) 1,6-Anhydro-N-acetyl-beta-muramate => N-Acetylmuramic acid 6-phosphate. ATP + 1,6-Anhydro-N-acetyl-beta-muramate + H2O <=> ADP + N-Acetylmuramic acid 6-phosphate (R12755, EC 2.7.1.170). Catalysed by anhydro-N-acetylmuramic acid kinase: anmK (POS17_5549).
(2) N-Acetylmuramic acid 6-phosphate => N-Acetylmuramate. N-Acetylmuramic acid 6-phosphate + H2O <=> N-Acetylmuramate + Orthophosphate (R11785, EC 3.1.3.105). Catalysed by N-acetyl-D-muramate 6-phosphate phosphatase: POS17_4394.
(3) N-Acetylmuramate => N-Acetylmuramic acid alpha-1-phosphate. N-Acetylmuramate + ATP <=> N-Acetylmuramic acid alpha-1-phosphate + ADP (R11024, EC 2.7.1.221). Catalysed by N-acetylmuramate 1-kinase: POS17_5577.
(4) N-Acetylmuramic acid alpha-1-phosphate => UDP-N-acetylmuramate. N-Acetylmuramic acid alpha-1-phosphate + UTP <=> UDP-N-acetylmuramate + Diphosphate (R11025, EC 2.7.7.99). Catalysed by N-acetyl-alpha-D-muramate 1-phosphate uridylyltransferase: POS17_5576.

UDP-Glc biosynthesis, Glc => UDP-Glc (module M00549, complete in this genome)
(1) alpha-D-Glucose => alpha-D-Glucose 6-phosphate. ATP + alpha-D-Glucose <=> ADP + alpha-D-Glucose 6-phosphate (R01786, EC 2.7.1.2). Catalysed by glucokinase: glk (POS17_4688).
(2) alpha-D-Glucose 6-phosphate <=> D-Glucose 1-phosphate. D-Glucose 1-phosphate <=> alpha-D-Glucose 6-phosphate (R00959, EC 5.4.2.2). Catalysed by phosphoglucomutase: POS17_2845; phosphomannomutase / phosphoglucomutase: POS17_6011.
(3) D-Glucose 1-phosphate <=> UDP-glucose. UTP + D-Glucose 1-phosphate <=> Diphosphate + UDP-glucose (R00289, EC 2.7.7.9). Catalysed by UTP--glucose-1-phosphate uridylyltransferase: POS17_3380.

GDP-Man biosynthesis, Fru-6P => GDP-Man (module M01000, complete in this genome)
(1) D-Fructose 6-phosphate <=> D-Mannose 6-phosphate. D-Mannose 6-phosphate <=> D-Fructose 6-phosphate (R00772, EC 5.3.1.8). Catalysed by mannose-1-phosphate guanylyltransferase / mannose-6-phosphate isomerase: POS17_1019, POS17_4296.
(2) D-Mannose 6-phosphate <=> D-Mannose 1-phosphate (R01818, EC 5.4.2.8). Catalysed by phosphomannomutase / phosphoglucomutase: POS17_6011.
(3) D-Mannose 1-phosphate <=> GDP-mannose. GTP + D-Mannose 1-phosphate <=> Diphosphate + GDP-mannose (R00885, EC 2.7.7.13). Catalysed by mannose-1-phosphate guanylyltransferase / mannose-6-phosphate isomerase: POS17_1019, POS17_4296.

UDP-GlcA/GalA biosynthesis, UDP-Glc => UDP-GlcA => UDP-GalA (module M00999, complete in this genome)
(1) UDP-glucose => UDP-glucuronate. UDP-glucose + H2O + 2 NAD+ <=> UDP-glucuronate + 2 NADH + 2 H+ (R00286, EC 1.1.1.22). Catalysed by UDPglucose 6-dehydrogenase: POS17_3054, POS17_3083.
(2) UDP-glucuronate <=> UDP-D-galacturonate (R01385, EC 5.1.3.6). Catalysed by UDP-glucuronate 4-epimerase: POS17_3084.

Further reactions
  UDP-glucose <=> UDP-alpha-D-galactose (R00291, EC 5.1.3.2). Catalysed by UDP-glucose 4-epimerase: POS17_2950, POS17_5482.
  UDP-N-acetyl-alpha-D-glucosamine <=> UDP-N-acetyl-D-mannosamine (R00420, EC 5.1.3.14). Catalysed by UDP-N-acetylglucosamine 2-epimerase (non-hydrolysing): wecB (POS17_3761), POS17_4982, wecB (POS17_0797).
  Chitin => N-Acetyl-D-glucosamine. Chitin + H2O <=> N-Acetyl-D-glucosamine + Chitin (R01206, EC 3.2.1.14). Catalysed by chitinase: POS17_5364, PSPA7_4057 (POS17_5365), chiC_1 (POS17_2048).
  N-Acetyl-D-glucosamine 6-phosphate => D-Glucosamine 6-phosphate. N-Acetyl-D-glucosamine 6-phosphate + H2O <=> D-Glucosamine 6-phosphate + Acetate (R02059, EC 3.5.1.25). Catalysed by N-acetylglucosamine-6-phosphate deacetylase: nagA (POS17_1078).
  N-Acetyl-D-glucosamine => N-Acetyl-D-glucosamine 6-phosphate. Protein N(pi)-phospho-L-histidine + N-Acetyl-D-glucosamine <=> Protein histidine + N-Acetyl-D-glucosamine 6-phosphate (R05199, EC 2.7.1.193). Catalysed by N-acetylglucosamine PTS system EIICBA or EIICB component: nagE (POS17_1075).
  N-Acetyl-D-glucosamine => N-Acetyl-alpha-D-glucosamine 1-phosphate. N-Acetyl-D-glucosamine + ATP <=> N-Acetyl-alpha-D-glucosamine 1-phosphate + ADP (R08968, EC 2.7.1.162, 2.7.1.-). Catalysed by N-acetylmuramate 1-kinase: POS17_5577.
  Chitin => Chitobiose. Chitin + H2O <=> Chitobiose + Chitin (R02334, EC 3.2.1.14). Catalysed by chitinase: POS17_5364, PSPA7_4057, chiC_1.
  Chitobiose => N-Acetyl-D-glucosamine. Chitobiose + H2O <=> 2 N-Acetyl-D-glucosamine (R00022, EC 3.2.1.52). Catalysed by beta-N-acetylhexosaminidase: POS17_1974.
  alpha-D-Glucose 6-phosphate <=> beta-D-Fructose 6-phosphate (R02740, EC 5.3.1.9). Catalysed by glucose-6-phosphate isomerase: pgi (POS17_5246).
  alpha-D-Glucose 6-phosphate <=> D-Fructose 6-phosphate (R13199, EC 5.3.1.9). Catalysed by glucose-6-phosphate isomerase: pgi.
  D-Glucose 1-phosphate <=> CDP-glucose. CTP + D-Glucose 1-phosphate <=> Diphosphate + CDP-glucose (R00956, EC 2.7.7.33). Catalysed by glucose-1-phosphate cytidylyltransferase: rfbF (POS17_1643).
  GDP-mannose => GDP-D-mannuronate. GDP-mannose + H2O + 2 NAD+ <=> GDP-D-mannuronate + 2 NADH + 2 H+ (R00880, EC 1.1.1.132). Catalysed by GDP-mannose 6-dehydrogenase: POS17_1030.
  D-Fructose => D-Fructose 6-phosphate. ATP + D-Fructose <=> ADP + D-Fructose 6-phosphate (R00760, EC 2.7.1.4). Catalysed by fructokinase: POS17_3081.

Other genes on the map
  POS17_4986: UDP-glucose/GDP-mannose dehydrogenase [K13015; EC 1.1.1.136]
  POS17_4987: oxidoreductase-like protein [K13016; EC 1.1.1.335]
  POS17_4989: glutamine--scyllo-inositol transaminase [K13017; EC 2.6.1.98]
  POS17_4988: UDP-2-acetamido-3-amino-2,3-dideoxy-d-glucuronic acid N-acetyltransferase, WbpD [K13018; EC 2.3.1.201]
  POS17_4983: dehydratase [K15894; EC 4.2.1.115]
  pseF (POS17_1652): pseudaminic acid CMP-transferase [K15899; EC 2.7.7.81]
  POS17_3049: bifunctional UDP-glucuronic acid decarboxylase/UDP-4-amino-4-deoxy-L-arabinose formyltransferase [K10011; EC 2.1.2.13, 1.1.1.305]
  arnB (POS17_3047): UDP-4-amino-4-deoxy-L-arabinose--oxoglutarate aminotransferase [K07806; EC 2.6.1.87]
  POS17_3048: glycosyl transferase ArnC [K10012; EC 2.4.2.53]
  POS17_3050: polysaccharide deacetylase [K13014; EC 3.5.1.-]
  POS17_3025: perosamine synthase [K13010; EC 2.6.1.102]
  rfbG (POS17_1644): CDP-glucose-4,6-dehydratase [K01709; EC 4.2.1.45]
  POS17_5924: CDP-6-deoxy-delta-3,4-glucoseen reductase [K00523; EC 1.17.1.1]

Modules complete in this genome
  UDP-Glc biosynthesis, Glc => UDP-Glc (M00549)
  UDP-GlcNAc biosynthesis, prokaryotes, Fru-6P => UDP-GlcNAc (M00909)
  UDP-MurNAc biosynthesis, Fru-6P => UDP-MurNAc (M00995)
  UDP-GlcA/GalA biosynthesis, UDP-Glc => UDP-GlcA => UDP-GalA (M00999)
  UDP-MurNAc biosynthesis, anhMurNAc => UDP-MurNAc (M00996)
  GDP-Man biosynthesis, Fru-6P => GDP-Man (M01000)
